Glycerolipid metabolism in Ruthenibacterium lactatiformans (metagenomic species pangenome msp_0172)
Subsystem of Gut microbiome atlas model msp_0172, a genome-scale metabolic model of Ruthenibacterium lactatiformans (metagenomic species pangenome msp_0172). It holds 13 reactions.
The model file names no subsystems; reactions are grouped by the subsystem or pathway that their identifiers have in BiGG, VMH, KEGG or MetaCyc, so a group may be only a fragment of its pathway.

- NADH + H+ + D-Glyceraldehyde => NAD + Glycerol in the cytosol. Glycerol:NAD+ oxidoreductase (EC 1.1.1.1, 1.1.1.2, 1.1.1.21, 1.1.1.72), no gene assigned.
- ATP + Glycerol => ADP + Glycerol-3-phosphate in the cytosol. ATP:glycerol 3-phosphotransferase (EC 2.7.1.30), no gene assigned.
- Glycerol-3-phosphate + Acyl-CoA => CoA + 1-Acyl-sn-glycerol 3-phosphate in the cytosol. acyl-CoA:sn-glycerol-3-phosphate 1-O-acyltransferase (EC 2.3.1.15), no gene assigned.
- 1-Acyl-sn-glycerol 3-phosphate + Acyl-CoA => CoA + 1,2-diacyl-sn-glycerol 3-phosphate in the cytosol. 1-acylglycerol-3-phosphate O-acyltransferase (EC 2.3.1.51), no gene assigned.
- NADPH + H+ + D-Glyceraldehyde => NADP + Glycerol in the cytosol. Glycerol:NADP+ oxidoreductase (EC 1.1.1.1, 1.1.1.2, 1.1.1.21, 1.1.1.72), no gene assigned.
- H2O + NAD + D-Glyceraldehyde => NADH + 2 H+ + Glycerate in the cytosol. D-Glyceraldehyde:NAD+ oxidoreductase (EC 1.2.1.3), no gene assigned.
- Phosphatidylglycerol + Diglucosyl-diacylglycerol <=> 1,2-Diacyl-sn-glycerol + Glycerophosphoglycoglycerolipid in the cytosol. Phosphatidylglycerol:membrane-derived-oligosaccharide-D-glucose (EC 2.7.8.20), no gene assigned.
- ATP + 1,2-Diacyl-sn-glycerol => ADP + 1,2-diacyl-sn-glycerol 3-phosphate in the cytosol. ATP:1,2-diacylglycerol 3-phosphotransferase (EC 2.7.1.107), no gene assigned.
- H2O + 1,2-Diacyl-sn-glycerol => Carboxylic acid + H+ + Glyceride in the cytosol. 1,2-Diacyl-sn-glycerol acylhydrolase (EC 3.1.1.3, 3.1.1.79), no gene assigned.
- H2O + Glyceride => Carboxylic acid + H+ + Glycerol in the cytosol. Glycerol-ester acylhydrolase (EC 3.1.1.23, 3.1.1.79), no gene assigned.
- UDP-glucose + 1,2-Diacyl-sn-glycerol <=> UDP + Glcbeta1->3acyl2Gro in the cytosol. UDPglucose:1,2-diacylglycerol 3-D-glucosyltransferase (EC 2.4.1.157), no gene assigned.
- UDP-6-sulfoquinovose + 1,2-Diacyl-sn-glycerol <=> UDP + SQDG in the cytosol. UDP-sulfoquinovose:diacylglycerol alpha-D-sulfoquinovosyltransferase (EC 2.4.1.-), no gene assigned.
- H2O + DGDG => Galactose + MGDG in the cytosol. Digalactosyl-diacylglycerol galactohydrolase (EC 3.2.1.22), no gene assigned.